Cardiolipin Biosynthesis CL(14:0/16:0/22:1(13Z)/22:1(13Z)) (SMP0096613, PW097636)

Organism: Drosophila melanogaster
Category: Metabolic

Summary:
Cardiolipin (CL) is an important component of the inner mitochondrial membrane where it constitutes about 20% of the total lipid composition. It is essential for the optimal function of numerous enzymes that are involved in mitochondrial energy metabolism (Wikipedia). Cardiolipin biosynthesis occurs mainly in the mitochondria, but there also exists an alternative synthesis route for CDP-diacylglycerol that takes place in the endoplasmic reticulum. This second route may supplement this pathway. All membrane-localized enzymes are coloured dark green in the image. First, dihydroxyacetone phosphate (or glycerone phosphate) from glycolysis is used by the cytosolic enzyme glycerol-3-phosphate dehydrogenase [NAD(+)] to synthesize sn-glycerol 3-phosphate. Second, the mitochondrial outer membrane enzyme glycerol-3-phosphate acyltransferase esterifies an acyl-group to the sn-1 position of sn-glycerol 3-phosphate to form 1-acyl-sn-glycerol 3-phosphate (lysophosphatidic acid or LPA). Third, the enzyme 1-acyl-sn-glycerol-3-phosphate acyltransferase converts LPA into phosphatidic acid (PA or 1,2-diacyl-sn-glycerol 3-phosphate) by esterifying an acyl-group to the sn-2 position of the glycerol backbone. PA is then transferred to the inner mitochondrial membrane to continue cardiolipin synthesis. Fourth, magnesium-dependent phosphatidate cytidylyltransferase catalyzes the conversion of PA into CDP-diacylglycerol. Fifth, CDP-diacylglycerol--glycerol-3-phosphate 3-phosphatidyltransferase synthesizes phosphatidylglycerophosphate (PGP). Sixth, phosphatidylglycerophosphatase and protein-tyrosine phosphatase dephosphorylates PGP to form phosphatidylglycerol (PG). Last, cardiolipin synthase catalyzes the synthesis of cardiolipin by transferring a phosphatidyl group from a second CDP-diacylglycerol to PG. It requires a divalent metal cation cofactor.

Reactions and transport:
1. NADH + Dihydroxyacetone phosphate + Hydrogen Ion => NAD + Glycerol 3-phosphate; enzyme: Glycerol-3-phosphate dehydrogenase [NAD(+)], cytoplasmic (Gpdh)
2. Tetradecanoyl-CoA + Glycerol 3-phosphate => Coenzyme A + LPA(14:0/0:0); enzyme: BcDNA.GH07066 (mino)
3. Palmityl-CoA + LPA(14:0/0:0) => Coenzyme A + PA(14:0/16:0); enzyme: 1-acyl-sn-glycerol-3-phosphate acyltransferase (Agpat1)
4. Transport: PA(14:0/16:0) [Mitochondrial Outer Membrane] => PA(14:0/16:0) [Mitochondrial Inner Membrane]
5. Cytidine triphosphate + PA(14:0/16:0) => CDP-DG(14:0/16:0) + Pyrophosphate; enzyme: Phosphatidate cytidylyltransferase (CdsA-RA); EC 2.7.7.41
6. CDP-DG(14:0/16:0) + Glycerol 3-phosphate => PGP(14:0/16:0) + Cytidine monophosphate; enzyme: CDP-diacylglycerol--glycerol-3-phosphate 3-phosphatidyltransferase (PL D); EC 2.7.8.5
7. PGP(14:0/16:0) + Water => PG(14:0/16:0) + Phosphate; enzyme: Phosphatidylglycerophosphatase and protein-tyrosine phosphatase 1 (PTPMT1)
8. CDP-DG(22:1(13Z)/22:1(13Z)) + PG(14:0/16:0) => Cytidine monophosphate + CL(14:0/16:0/22:1(13Z)/22:1(13Z)); enzyme: Probable cardiolipin synthase (CMP-forming) (CLS)

Linked pathways:
Glycolysis via Dihydroxyacetone phosphate

Proteins:
Phosphatidate cytidylyltransferase (CdsA-RA, B6IDT4); BcDNA.GH07066 (mino, Q9Y137); 1-acyl-sn-glycerol-3-phosphate acyltransferase (Agpat1, Q9VYJ4); Glycerol-3-phosphate dehydrogenase [NAD(+)], cytoplasmic (Gpdh, Q9VML0); CDP-diacylglycerol--glycerol-3-phosphate 3-phosphatidyltransferase (PL D, Q9VE36); Phosphatidylglycerophosphatase and protein-tyrosine phosphatase 1 (PTPMT1, Q9VCI6); Probable cardiolipin synthase (CMP-forming) (CLS, Q9VBN4)

Metabolites:
CDP-DG(14:0/16:0); CDP-DG(22:1(13Z)/22:1(13Z)); CL(14:0/16:0/22:1(13Z)/22:1(13Z)); Coenzyme A; Cytidine monophosphate; Cytidine triphosphate; Dihydroxyacetone phosphate; Glycerol 3-phosphate; Hydrogen Ion; LPA(14:0/0:0); NAD; NADH; PA(14:0/16:0); PG(14:0/16:0); PGP(14:0/16:0); Palmityl-CoA; Phosphate; Pyrophosphate; Tetradecanoyl-CoA; Water

References:
PMID 21676256, PMID 22409430